Pentose phosphate pathway in an organism or community that the file does not name
Subsystem of S82_minglc_871_04-11-2021 (andreas-wagner-uzh/community-assembly-2022), a genome-scale metabolic model of an organism or community that the file does not name. It holds 4 reactions.
The model file names no subsystems; reactions are grouped by the subsystem or pathway that their identifiers have in BiGG, VMH, KEGG or MetaCyc, so a group may be only a fragment of its pathway.

1. D-Gluconate:(acceptor) 2-oxidoreductase (R01741)
   FAD + glcn => fadh2 + 2dhguln  (cytosol)

2. D-Ribose 1,5-phosphomutase (R01057)
   ribose-5-phosphate => Ribose 1-phosphate  (cytosol)

3. D-gluconate hydro-lyase (R01538)
   glcn => H2O + 2ddglcn  (cytosol)

4. 2-dehydro-3-deoxy-D-gluconate D-glyceraldehyde-lyase (pyruvate-forming) (R08570)
   2ddglcn <=> Pyruvate + glyald  (cytosol)